A KEGG organism pathway
Organism: Burkholderia oklahomensis C6786 (Prokaryotes > Bacteria > Betaproteobacteria > Burkholderia)
Derived from the reference map by orthology, which does not show that the pathway is active here.

Genes:
BG90_1362: 5-formyltetrahydrofolate cyclo-ligase [K01934; EC 6.3.3.2]
BG90_2609: dihydrofolate reductase family protein [K00287; EC 1.5.1.3]
BG90_2308: beta-eliminating lyase family protein [K00600; EC 2.1.2.1]
glyA2 (BG90_5942): serine hydroxymethyltransferase 2 [K00600; EC 2.1.2.1]
thyA (BG90_2615): thymidylate synthase [K00560; EC 2.1.1.45]
BG90_5341: thymidylate synthase family protein [K00560; EC 2.1.1.45]
BG90_1204: homocysteine S-methyltransferase family protein [K00548; EC 2.1.1.13]
metH (BG90_1205): methionine synthase [K00548; EC 2.1.1.13]

Name of this pathway: Folate transport and metabolism - Burkholderia oklahomensis C6786
KEGG pathway boc04981
Class: Organismal Systems > Digestive system
